MGYG000313261.gff (ParkinsonLab/ChickenGIT_modeling): propanoyl-CoA degradation II
Organism: an organism or community that the file does not name
3 reactions and 1 gene.

- NAD + CoA + 3-Oxopropanoate → NADH + Acetyl-CoA + CO2 in the cytosol. 3-Oxopropanoate:NAD+ oxidoreductase (decarboxylating, CoA-acetylating) (EC 1.2.1.18), encoded by MGYG000313261_28_11378_9951. KEGG R00705; MetaNetX MNXR101665.
- CoA + NADP + 3-Oxopropanoate → Acetyl-CoA + NADPH + CO2 in the cytosol. 3-Oxopropanoate:NADP+ oxidoreductase (decarboxylating, CoA-acetylating) (EC 1.2.1.18), encoded by MGYG000313261_28_11378_9951. KEGG R00706; MetaNetX MNXR106650.
- CoA + NADP + 3-Oxopropanoate ⇌ H+ + NADPH + Malonyl-CoA in the cytosol. 3-oxopropanoate:NADP+ oxidoreductase (CoA-malonylating) (EC 1.2.1.18), encoded by MGYG000313261_28_11378_9951. KEGG R00740; MetaNetX MNXR106663.